Butanoate metabolism in Yarrowia lipolytica CLIB122
Subsystem of matlab_r5 (LabFisUFV/lista-GEM), a genome-scale metabolic model of Yarrowia lipolytica CLIB122. It holds 9 reactions and 8 genes.

1. 2-aceto-2-hydroxybutanoate synthase (r_0016), EC 2.2.1.6
   2-oxobutanoate + H+ + pyruvate => (S)-2-acetyl-2-hydroxybutanoate + CO2  (mitochondrion)
   Genes: YALI0C00253g or (YALI0C09636g and YALI0C00253g)
   Note: Reaction included due to orthology and bidirectional BLAST with S. cerevisiae gene, added by getModelFromHomology, manual curated grRules

2. acetolactate synthase (r_0097), EC 2.2.1.6
   H+ + 2 pyruvate => 2-acetyllactic acid + CO2  (mitochondrion)
   Genes: YALI0C00253g or (YALI0C09636g and YALI0C00253g)
   Note: Reaction included due to orthology and bidirectional BLAST with S. cerevisiae gene, added by getModelFromHomology, manual curated grRules

3. acetyl-CoA C-acetyltransferase (r_0103), EC 2.3.1.9
   2 acetyl-CoA => acetoacetyl-CoA + CoA  (cytoplasm)
   Genes: YALI0B08536g or YALI0E11099g

4. hydroxymethylglutaryl CoA synthase (r_0559), EC 2.3.3.10
   acetoacetyl-CoA + acetyl-CoA + H2O => 3-hydroxy-3-methylglutaryl-CoA + CoA + H+  (cytoplasm)
   Genes: YALI0F30481g
   Note: Reaction included due to orthology and bidirectional BLAST with S. cerevisiae gene, added by getModelFromHomology

5. acetyl-CoA C-acetyltransferase (r_0104), EC 2.3.1.9
   2 acetyl-CoA => acetoacetyl-CoA + CoA  (mitochondrion)
   Genes: YALI0B08536g or YALI0E11099g

6. hydroxymethylglutaryl CoA synthase (r_0560), EC 2.3.3.10
   acetoacetyl-CoA + acetyl-CoA + H2O => 3-hydroxy-3-methylglutaryl-CoA + CoA + H+  (mitochondrion)
   Genes: YALI0F30481g
   Note: Reaction included due to orthology and bidirectional BLAST with S. cerevisiae gene, added by getModelFromHomology

7. 4-aminobutyrate transaminase (r_0068), EC 2.6.1.19
   2-oxoglutarate + gamma-aminobutyrate => L-glutamate + succinic semialdehyde  (cytoplasm)
   Genes: YALI0E18238g
   Note: Reaction included due to bidirectional BLAST with S. cerevisiae gene, added by getModelFromHomology

8. glutamate decarboxylase (r_0469), EC 4.1.1.15
   H+ + L-glutamate => CO2 + gamma-aminobutyrate  (cytoplasm)
   Genes: YALI0F08415g
   Note: Reaction included due to orthology and bidirectional BLAST with S. cerevisiae gene, added by getModelFromHomology

9. succinate-semialdehyde dehydrogenase (NADP) (r_1023), EC 1.2.1.16
   H2O + NADP(+) + succinic semialdehyde => 2 H+ + NADPH + succinate  (cytoplasm)
   Genes: YALI0F26191g
   Note: Reaction included due to bidirectional BLAST with S. cerevisiae gene, added by getModelFromHomology

Genes: YALI0C00253g, YALI0C09636g, YALI0E18238g, YALI0B08536g, YALI0E11099g, YALI0F08415g, YALI0F30481g, YALI0F26191g